denitrification_NO_state (tracykuper/mimics): Alanine, aspartate and glutamate metabolism
Organism: Pseudomonas aeruginosa UCBPP-PA14
6 reactions and 9 genes.

- H2O + ATP + L-Aspartate + L-Glutamine => PPi + AMP + L-Glutamate + L-Asparagine + H+ in the default. Asparagine synthase (glutamine-hydrolysing) (EC 6.3.5.4), encoded by phzH or asnB or asnB. Rhea 12228, 12229; KEGG R00578; MetaNetX MNXR33036.
- L-Glutamate => D-Glutamate in the default. Glutamate racemase (EC 5.1.1.3), encoded by murI. Rhea 12813, 12814; KEGG R00260; MetaNetX MNXR31606.
- L-Alanine => D-Alanine in the default. Alanine racemase (EC 5.1.1.1), encoded by dadX or alr. Rhea 20249, 20250; KEGG R00401; MetaNetX MNXR626. *JAB 07/16/14 - corrected subsystem assignment; JAB 02/18/14 - PA4930 added as isozyme to improve gene essentiality predictions
- H2O + FAD + D-Alanine => NH3 + Pyruvate + FADH2 in the default. D-Amino acid dehydrogenase (EC 1.4.99.1), encoded by dadA. MetaNetX MNXR82105. *JAB 07/16/14 - corrected subsystem assignment; JAB 02/04/14 - MetaCyc indicates likely irreversibility
- ATP + 2 D-Alanine => ADP + Phosphate + H+ + Ala-Ala in the default. D-alanine-D-alanine ligase (reversible) (EC 6.3.2.4), encoded by ddlB or ddlA. Rhea 11224, 11225; KEGG R01150; MetaNetX MNXR614. *JAB 07/16/14 - corrected subsystem assignment; JAB 02/03/14 - Metacyc indicates this direction is favored, removing reversible rxn13802 originally used in recon3
- ATP + L-Alanine + UDP-MurNAc => ADP + Phosphate + H+ + UDP-N-acetylmuramoyl-L-alanine in the default. UDP-N-acetylmuramoyl-L-alanine synthetase (EC 6.3.2.8), encoded by murC. Rhea 23372, 23373; KEGG R03193; MetaNetX MNXR55986.

Genes: dadA, phzH, asnB, dadX, alr, ddlB, ddlA, murC, murI